One subsystem of Andres (Talon-Jost/SynCom), a genome-scale metabolic model of an organism or community that the file does not name: 57 reactions and 2 genes.

reaction | equation | compartment | EC | gene rule | PMID
3-sn-phosphatidate phosphohydrolase | H2O + Sphinganine 1-phosphate -> Phosphate + Sphinganine | cytosol | 3.1.3.4 | - | -
3-sn-phosphatidate phosphohydrolase | H2O + Sphingosine 1-phosphate -> Phosphate + H+ + Sphingoid | cytosol | 3.1.3.4 | - | -
3-sn-phosphatidate phosphohydrolase | H2O + Ceramide phosphate -> Phosphate + H+ + Ceramide | cytosol | 3.1.3.4 | - | -
1-Alkyl-2-acyl-sn-glycero-3-phosphate phosphohydrolase | H2O + 2-Acyl-1-alkyl-sn-glycero-3-phosphate -> Phosphate + H+ + 1-Alkyl-2-acylglycerol | cytosol | 3.1.3.4 | - | -
rxn07266 | CDPcholine + 1-Alkyl-2-acylglycerol <-> H+ + CMP + 1-Radyl-2-acyl-sn-glycero-3-phosphocholine | cytosol | 2.7.8.2, 2.7.8.16 | - | -
CDP-choline:1-alkyl-2-acetylglycerol cholinephosphotransferase | CDPcholine + 1-Alkyl-2-acetyl-sn-glycerol <-> H+ + CMP + 2-Acetyl-1-alkyl-sn-glycero-3-phosphocholine | cytosol | 2.7.8.2, 2.7.8.16 | - | -
phosphatidate phosphatase | H2O + (2R)-2,3-bis(hexadecanoyloxy)propyl phosphate -> Phosphate + (2S)-3-hydroxypropane-1,2-diyl dihexadecanoate | cytosol | 3.1.3.4 | - | -
CDP-choline:1,2-diacyl-sn-glycerol cholinephosphotransferase | 1,2-Diacyl-sn-glycerol + CDPcholine -> H+ + CMP + Lecithin | cytosol | 2.7.8.2, 2.7.8.16 | - | -
1,2-Diacyl-sn-glycerol 3-phosphate phosphohydrolase | H2O + 1,2-diacyl-sn-glycerol 3-phosphate -> Phosphate + H+ + 1,2-Diacyl-sn-glycerol | cytosol | 3.1.3.4 | - | -
CMP-N-trimethyl-2-aminoethylphosphonate:1,2-diacylglycerol cholinephosphotransferase | 1,2-Diacyl-sn-glycerol + CMP-2-trimethylaminoethylphosphonate <-> H+ + CMP + Diacylglyceryl-2-trimethylaminoethylphosphonate | cytosol | 2.7.8.2, 2.7.8.16 | - | -
Acyl-CoA:2-acyl-sn-glycerol-3-phosphate O-acyltransferase | Acyl-CoA + 2-Acyl-sn-glycerol 3-phosphate -> H+ + CoA + 1,2-diacyl-sn-glycerol 3-phosphate | cytosol | 2.3.1.51 | gnl_DSMZ_unitig_0_quiver_consensus_33030_32299 | -
Acyl-CoA:sn-glycerol-3-phosphate 2-O-acyltransferase | Glycerol-3-phosphate + Acyl-CoA -> CoA + 2-Acyl-sn-glycerol 3-phosphate | cytosol | 2.3.1.15 | gnl_DSMZ_unitig_0_quiver_consensus_1308840_1306381 | -
1-tetradecanoyl-sn-glycerol 3-phosphate O-acyltransferase (n-C12:0) | H+ + Dodecanoyl-ACP + 1-dodecanoyl-sn-glycerol 3-phosphate -> ACP + 1,2-didodecanoyl-sn-glycerol 3-phosphate | cytosol | 2.3.1.51 | gnl_DSMZ_unitig_0_quiver_consensus_33030_32299 | -
1-tetradecanoyl-sn-glycerol 3-phosphate O-acyltransferase (n-C14:0) | H+ + Myristoyl-ACP + 1-tetradecanoyl-sn-glycerol 3-phosphate <-> ACP + 1,2-ditetradecanoyl-sn-glycerol 3-phosphate | cytosol | 2.3.1.51 | gnl_DSMZ_unitig_0_quiver_consensus_33030_32299 | -
glycerol-3-phosphate acyltransferase (C14:0) | Glycerol-3-phosphate + Myristoyl-ACP <-> ACP + 1-tetradecanoyl-sn-glycerol 3-phosphate | cytosol | 2.3.1.15 | gnl_DSMZ_unitig_0_quiver_consensus_1308840_1306381 | -
myristoyl-1-acylglycerol-3-phosphate O-acyltransferase | H+ + Myristoyl-CoA + 1-tetradecanoyl-sn-glycerol 3-phosphate -> CoA + 1,2-ditetradecanoyl-sn-glycerol 3-phosphate | cytosol | 2.3.1.51 | gnl_DSMZ_unitig_0_quiver_consensus_33030_32299 | -
Phosphatidate phosphatase (n-C14:0) | H2O + 1,2-ditetradecanoyl-sn-glycerol 3-phosphate -> Phosphate + H+ + 1,2-Diacyl-sn-glycerol ditetradecanoyl | cytosol | 3.1.3.4 | - | -
Phosphatidate phosphatase (n-C12:0) | H2O + 1,2-didodecanoyl-sn-glycerol 3-phosphate -> Phosphate + H+ + 1,2-Diacyl-sn-glycerol didodecanoyl | cytosol | 3.1.3.4 | - | -
1-tetradec-7-enoyl-sn-glycerol 3-phosphate O-acyltransferase (n-C14:1) | Tetradecenoyl-ACP + 1-tetradec-7-enoyl-sn-glycerol 3-phosphate -> ACP + 1,2-ditetradec-7-enoyl-sn-glycerol 3-phosphate | cytosol | 2.3.1.51 | gnl_DSMZ_unitig_0_quiver_consensus_33030_32299 | -
Phosphatidate phosphatase (n-C14:1) | H2O + 1,2-ditetradec-7-enoyl-sn-glycerol 3-phosphate -> Phosphate + H+ + 1,2-Diacyl-sn-glycerol ditetradec-7-enoyl | cytosol | 3.1.3.4 | - | -
1-hexadecanoyl-sn-glycerol 3-phosphate O-acyltransferase (n-C16:0) | Palmitoyl-ACP + 1-hexadecanoyl-sn-glycerol 3-phosphate -> ACP + 1,2-dihexadecanoyl-sn-glycerol 3-phosphate | cytosol | 2.3.1.51 | gnl_DSMZ_unitig_0_quiver_consensus_33030_32299 | -
Phosphatidate phosphatase (n-C16:0) | H2O + 1,2-dihexadecanoyl-sn-glycerol 3-phosphate -> Phosphate + H+ + 1,2-Diacyl-sn-glycerol dihexadecanoyl | cytosol | 3.1.3.4 | - | -
1-hexadec-7-enoyl-sn-glycerol 3-phosphate O-acyltransferase (n-C16:1) | Hexadecenoyl-ACP + 1-hexadec-9-enoyl-sn-glycerol 3-phosphate -> ACP + 1,2-dihexadec-9-enoyl-sn-glycerol 3-phosphate | cytosol | 2.3.1.51 | gnl_DSMZ_unitig_0_quiver_consensus_33030_32299 | -
Phosphatidate phosphatase (n-C16:1) | H2O + 1,2-dihexadec-9-enoyl-sn-glycerol 3-phosphate -> Phosphate + H+ + 1,2-Diacyl-sn-glycerol dihexadec-9-enoyl | cytosol | 3.1.3.4 | - | -
1-octadecanoyl-sn-glycerol 3-phosphate O-acyltransferase (n-C18:0) | H+ + Octadecanoyl-ACP + 1-octadecanoyl-sn-glycerol 3-phosphate -> ACP + 1,2-dioctadecanoyl-sn-glycerol 3-phosphate | cytosol | 2.3.1.51 | gnl_DSMZ_unitig_0_quiver_consensus_33030_32299 | -
Phosphatidate phosphatase (n-C18:0) | H2O + 1,2-dioctadecanoyl-sn-glycerol 3-phosphate -> Phosphate + H+ + 1,2-Diacyl-sn-glycerol dioctadecanoyl | cytosol | 3.1.3.4 | - | -
1-octadec-7-enoyl-sn-glycerol 3-phosphate O-acyltransferase (n-C18:1) | Octadecenoyl-ACP + 1-octadec-11-enoyl-sn-glycerol 3-phosphate -> ACP + 1,2-dioctadec-11-enoyl-sn-glycerol 3-phosphate | cytosol | 2.3.1.51 | gnl_DSMZ_unitig_0_quiver_consensus_33030_32299 | -
Phosphatidate phosphatase (n-C18:1) | H2O + 1,2-dioctadec-11-enoyl-sn-glycerol 3-phosphate -> Phosphate + H+ + 1,2-Diacyl-sn-glycerol dioctadec-11-enoyl | cytosol | 3.1.3.4 | - | -
glycerol-3-phosphate acyltransferase (C12:0) | Glycerol-3-phosphate + Dodecanoyl-ACP -> ACP + 1-dodecanoyl-sn-glycerol 3-phosphate | cytosol | 2.3.1.15 | gnl_DSMZ_unitig_0_quiver_consensus_1308840_1306381 | -
glycerol-3-phosphate acyltransferase (C14:1) | H+ + Glycerol-3-phosphate + Tetradecenoyl-ACP -> ACP + 1-tetradec-7-enoyl-sn-glycerol 3-phosphate | cytosol | 2.3.1.15 | gnl_DSMZ_unitig_0_quiver_consensus_1308840_1306381 | -
glycerol-3-phosphate acyltransferase (C16:0) | H+ + Glycerol-3-phosphate + Palmitoyl-ACP -> ACP + 1-hexadecanoyl-sn-glycerol 3-phosphate | cytosol | 2.3.1.15 | gnl_DSMZ_unitig_0_quiver_consensus_1308840_1306381 | -
glycerol-3-phosphate: acyl-coa acyltransferase (16:0) | CoA + 1-hexadecanoyl-sn-glycerol 3-phosphate -> H+ + Glycerol-3-phosphate + Palmitoyl-CoA | cytosol | 2.3.1.15 | gnl_DSMZ_unitig_0_quiver_consensus_1308840_1306381 | -
glycerol-3-phosphate acyltransferase (C16:1) | H+ + Glycerol-3-phosphate + Hexadecenoyl-ACP -> ACP + 1-hexadec-9-enoyl-sn-glycerol 3-phosphate | cytosol | 2.3.1.15 | gnl_DSMZ_unitig_0_quiver_consensus_1308840_1306381 | -
glycerol-3-phosphate acyltransferase (C18:0) | Glycerol-3-phosphate + Octadecanoyl-ACP -> ACP + 1-octadecanoyl-sn-glycerol 3-phosphate | cytosol | 2.3.1.15 | gnl_DSMZ_unitig_0_quiver_consensus_1308840_1306381 | -
stearoyl-1-acylglycerol-3-phosphate O-acyltransferase | H+ + strcoa + 1-octadecanoyl-sn-glycerol 3-phosphate -> CoA + 1,2-dioctadecanoyl-sn-glycerol 3-phosphate | cytosol | 2.3.1.51 | gnl_DSMZ_unitig_0_quiver_consensus_33030_32299 | -
glycerol-3-phosphate acyltransferase (C18:1) | H+ + Glycerol-3-phosphate + Octadecenoyl-ACP -> ACP + 1-octadec-11-enoyl-sn-glycerol 3-phosphate | cytosol | 2.3.1.15 | gnl_DSMZ_unitig_0_quiver_consensus_1308840_1306381 | -
myristoyl-glycerol-3-phosphate O-acyltransferase | Glycerol-3-phosphate + Myristoyl-CoA -> CoA + 1-tetradecanoyl-sn-glycerol 3-phosphate | cytosol | 2.3.1.15 | gnl_DSMZ_unitig_0_quiver_consensus_1308840_1306381 | -
acyl-CoA:sn-glycerol-3-phosphate 1-O-acyltransferase | Glycerol-3-phosphate + strcoa -> CoA + 1-octadecanoyl-sn-glycerol 3-phosphate | cytosol | 2.3.1.15 | gnl_DSMZ_unitig_0_quiver_consensus_1308840_1306381 | -
isoheptadecanoyl-glycerol-3-phosphate O-acyltransferase | Glycerol-3-phosphate + fa11coa -> CoA + 1-isoheptadecanoyl-sn-glycerol 3-phosphate | cytosol | 2.3.1.15 | gnl_DSMZ_unitig_0_quiver_consensus_1308840_1306381 | -
isoheptadecanoyl-1-acylglycerol-3-phosphate O-acyltransferase | fa11coa + 1-isoheptadecanoyl-sn-glycerol 3-phosphate -> H+ + CoA + 1,2-diisoheptadecanoyl-sn-glycerol 3-phosphate | cytosol | 2.3.1.51 | gnl_DSMZ_unitig_0_quiver_consensus_33030_32299 | -
isoheptadecanoyl-phosphatidic acid phosphatase | H2O + 1,2-diisoheptadecanoyl-sn-glycerol 3-phosphate -> Phosphate + H+ + 1,2-Diisoheptadecanoyl-sn-glycerol | cytosol | 3.1.3.4 | - | -
anteisoheptadecanoyl-glycerol-3-phosphate O-acyltransferase | Glycerol-3-phosphate + fa12coa -> CoA + 1-anteisoheptadecanoyl-sn-glycerol 3-phosphate | cytosol | 2.3.1.15 | gnl_DSMZ_unitig_0_quiver_consensus_1308840_1306381 | -
anteisoheptadecanoyl-1-acylglycerol-3-phosphate O-acyltransferase | fa12coa + 1-anteisoheptadecanoyl-sn-glycerol 3-phosphate -> H+ + CoA + 1,2-dianteisoheptadecanoyl-sn-glycerol 3-phosphate | cytosol | 2.3.1.51 | gnl_DSMZ_unitig_0_quiver_consensus_33030_32299 | -
anteisoheptadecanoyl-phosphatidic acid phosphatase | H2O + 1,2-dianteisoheptadecanoyl-sn-glycerol 3-phosphate -> Phosphate + H+ + 1,2-Dianteisoheptadecanoyl-sn-glycerol | cytosol | 3.1.3.4 | - | -
isotetradecanoyl-glycerol-3-phosphate O-acyltransferase | Glycerol-3-phosphate + fa1coa -> CoA + 1-isotetradecanoyl-sn-glycerol 3-phosphate | cytosol | 2.3.1.15 | gnl_DSMZ_unitig_0_quiver_consensus_1308840_1306381 | -
isotetradecanoyl-1-acylglycerol-3-phosphate O-acyltransferase | fa1coa + 1-isotetradecanoyl-sn-glycerol 3-phosphate -> H+ + CoA + 1,2-diisotetradecanoyl-sn-glycerol 3-phosphate | cytosol | 2.3.1.51 | gnl_DSMZ_unitig_0_quiver_consensus_33030_32299 | -
isotetradecanoyl-phosphatidic acid phosphatase | H2O + 1,2-diisotetradecanoyl-sn-glycerol 3-phosphate -> Phosphate + H+ + 1,2-Diisotetradecanoyl-sn-glycerol | cytosol | 3.1.3.4 | - | -
isopentadecanoyl-glycerol-3-phosphate O-acyltransferase | Glycerol-3-phosphate + fa3coa -> CoA + 1-isopentadecanoyl-sn-glycerol 3-phosphate | cytosol | 2.3.1.15 | gnl_DSMZ_unitig_0_quiver_consensus_1308840_1306381 | -
isopentadecanoyl-1-acylglycerol-3-phosphate O-acyltransferase | fa3coa + 1-isopentadecanoyl-sn-glycerol 3-phosphate -> H+ + CoA + 1,2-diisopentadecanoyl-sn-glycerol 3-phosphate | cytosol | 2.3.1.51 | gnl_DSMZ_unitig_0_quiver_consensus_33030_32299 | -
isopentadecanoyl-phosphatidic acid phosphatase | H2O + 1,2-diisopentadecanoyl-sn-glycerol 3-phosphate -> Phosphate + H+ + 1,2-Diisopentadecanoyl-sn-glycerol | cytosol | 3.1.3.4 | - | -
anteisopentadecanoyl-glycerol-3-phosphate O-acyltransferase | Glycerol-3-phosphate + fa4coa -> CoA + 1-anteisopentadecanoyl-sn-glycerol 3-phosphate | cytosol | 2.3.1.15 | gnl_DSMZ_unitig_0_quiver_consensus_1308840_1306381 | -
anteisopentadecanoyl-1-acylglycerol-3-phosphate O-acyltransferase | fa4coa + 1-anteisopentadecanoyl-sn-glycerol 3-phosphate -> H+ + CoA + 1,2-dianteisopentadecanoyl-sn-glycerol 3-phosphate | cytosol | 2.3.1.51 | gnl_DSMZ_unitig_0_quiver_consensus_33030_32299 | -
anteisopentadecanoyl-phosphatidic acid phosphatase | H2O + 1,2-dianteisopentadecanoyl-sn-glycerol 3-phosphate -> Phosphate + H+ + 1,2-Dianteisopentadecanoyl-sn-glycerol | cytosol | 3.1.3.4 | - | -
isohexadecanoyl-glycerol-3-phosphate O-acyltransferase | Glycerol-3-phosphate + fa6coa -> CoA + 1-isohexadecanoyl-sn-glycerol 3-phosphate | cytosol | 2.3.1.15 | gnl_DSMZ_unitig_0_quiver_consensus_1308840_1306381 | -
isohexadecanoyl-1-acylglycerol-3-phosphate O-acyltransferase | fa6coa + 1-isohexadecanoyl-sn-glycerol 3-phosphate -> H+ + CoA + 1,2-diisohexadecanoyl-sn-glycerol 3-phosphate | cytosol | 2.3.1.51 | gnl_DSMZ_unitig_0_quiver_consensus_33030_32299 | -
isohexadecanoyl-phosphatidic acid phosphatase | H2O + 1,2-diisohexadecanoyl-sn-glycerol 3-phosphate -> Phosphate + H+ + 1,2-Diisohexadecanoyl-sn-glycerol | cytosol | 3.1.3.4 | - | -
palmitoyl-1-acylglycerol-3-phosphate O-acyltransferase | Palmitoyl-CoA + 1-hexadecanoyl-sn-glycerol 3-phosphate -> CoA + 1,2-dihexadecanoyl-sn-glycerol 3-phosphate | cytosol | 2.3.1.51 | gnl_DSMZ_unitig_0_quiver_consensus_33030_32299 | -

Subsystem: anandamide biosynthesis I